Biosynthesis of secondary metabolites - Mycobacterium tuberculosis RGTB327 (part 1 of 3)
KEGG pathway mtg01110
Organism: Mycobacterium tuberculosis RGTB327 (Prokaryotes > Bacteria > Actinomycetota > Mycobacterium)
Projected from a reference pathway through KEGG orthologs, so not all of it need apply to this organism.
Class: Pathway map

Threonine biosynthesis, aspartate => homoserine => threonine (module M00018, complete in this genome):
1) L-Aspartate <=> 4-Phospho-L-aspartate. ATP + L-Aspartate <=> ADP + 4-Phospho-L-aspartate (R00480, EC 2.7.2.4). Catalysed by aspartate kinase: MRGA327_22845.
2) 4-Phospho-L-aspartate <=> L-Aspartate 4-semialdehyde. L-Aspartate 4-semialdehyde + Orthophosphate + NADP+ <=> 4-Phospho-L-aspartate + NADPH + H+ (R02291, EC 1.2.1.11). Catalysed by aspartate-semialdehyde dehydrogenase: MRGA327_22840.
3) L-Aspartate 4-semialdehyde <=> L-Homoserine. L-Homoserine + NAD+ <=> L-Aspartate 4-semialdehyde + NADH + H+ (R01773, EC 1.1.1.3). Catalysed by homoserine dehydrogenase: MRGA327_08110. Alternatively: L-Homoserine + NADP+ <=> L-Aspartate 4-semialdehyde + NADPH + H+ (R01775, EC 1.1.1.3). Catalysed by homoserine dehydrogenase: MRGA327_08110.
4) L-Homoserine <=> O-Phospho-L-homoserine. ATP + L-Homoserine <=> ADP + O-Phospho-L-homoserine (R01771, EC 2.7.1.39). Catalysed by homoserine kinase: MRGA327_08125.
5) O-Phospho-L-homoserine <=> L-Threonine. O-Phospho-L-homoserine + H2O <=> L-Threonine + Orthophosphate (R01466, EC 4.2.3.1). Catalysed by threonine synthase: MRGA327_08115.

Ornithine-ammonia cycle (module M00978, complete in this genome):
1) Ammonia <=> L-Glutamine. ATP + L-Glutamate + Ammonia <=> ADP + Orthophosphate + L-Glutamine (R00253, EC 6.3.1.2). Catalysed by glutamine synthetase: MRGA327_11600, MRGA327_13720, MRGA327_17535.
2) L-Glutamine <=> Carbamoyl phosphate. 2 ATP + L-Glutamine + HCO3- + H2O <=> 2 ADP + Orthophosphate + L-Glutamate + Carbamoyl phosphate (R00575, EC 6.3.5.5). Catalysed by carbamoyl-phosphate synthase large subunit: carB (MRGA327_08670); carbamoyl-phosphate synthase small subunit: MRGA327_08665.
3) Carbamoyl phosphate <=> L-Citrulline. Carbamoyl phosphate + L-Ornithine <=> Orthophosphate + L-Citrulline (R01398, EC 2.1.3.3). Catalysed by ornithine carbamoyltransferase: MRGA327_10270.
4) L-Citrulline <=> N-(L-Arginino)succinate. ATP + L-Citrulline + L-Aspartate <=> AMP + Diphosphate + N-(L-Arginino)succinate (R01954, EC 6.3.4.5). Catalysed by argininosuccinate synthase: MRGA327_10280.
5) N-(L-Arginino)succinate <=> L-Arginine. N-(L-Arginino)succinate <=> Fumarate + L-Arginine (R01086, EC 4.3.2.1). Catalysed by argininosuccinate lyase: MRGA327_10285.
6) L-Arginine <=> CO2 + Ammonia. L-Arginine + 2 H2O <=> L-Ornithine + CO2 + 2 Ammonia (R13308, EC 3.5.3.27). Catalysed by arginine dihydrolase: MRGA327_14310.

Pantothenate biosynthesis, valine/L-aspartate => pantothenate (module M00119, complete in this genome):
1) L-Valine <=> 3-Methyl-2-oxobutanoic acid. L-Valine + 2-Oxoglutarate <=> 3-Methyl-2-oxobutanoic acid + L-Glutamate (R01214, EC 2.6.1.42). Catalysed by branched-chain amino acid aminotransferase: MRGA327_13630.
2) 3-Methyl-2-oxobutanoic acid <=> 2-Dehydropantoate. 5,10-Methylenetetrahydrofolate + 3-Methyl-2-oxobutanoic acid + H2O <=> Tetrahydrofolate + 2-Dehydropantoate (R01226, EC 2.1.2.11). Catalysed by 3-methyl-2-oxobutanoate hydroxymethyltransferase: panB (MRGA327_13740).
3) 2-Dehydropantoate <=> (R)-Pantoate. (R)-Pantoate + NADP+ <=> 2-Dehydropantoate + NADPH + H+ (R02472, EC 1.1.1.169). Catalysed by 2-dehydropantoate 2-reductase: MRGA327_15850.
4) New starting compound: L-Aspartate <=> beta-Alanine. L-Aspartate <=> beta-Alanine + CO2 (R00489, EC 4.1.1.11). Catalysed by aspartate 1-decarboxylase: MRGA327_22210.
5) (R)-Pantoate + beta-Alanine <=> Pantothenate. ATP + (R)-Pantoate + beta-Alanine <=> AMP + Diphosphate + Pantothenate (R02473, EC 6.3.2.1). Catalysed by pantoate--beta-alanine ligase: panC (MRGA327_22215).

Leucine biosynthesis, 2-oxoisovalerate => 2-oxoisocaproate (module M00432, complete in this genome):
1) 3-Methyl-2-oxobutanoic acid + Acetyl-CoA <=> alpha-Isopropylmalate. alpha-Isopropylmalate + CoA <=> Acetyl-CoA + 3-Methyl-2-oxobutanoic acid + H2O (R01213, EC 2.3.3.13). Catalysed by 2-isopropylmalate synthase: MRGA327_22850.
2) alpha-Isopropylmalate <=> (2R,3S)-3-Isopropylmalate. alpha-Isopropylmalate <=> 2-Isopropylmaleate + H2O (R03968, EC 4.2.1.33). Catalysed by 3-isopropylmalate/(R)-2-methylmalate dehydratase large subunit: MRGA327_18375; 3-isopropylmalate/(R)-2-methylmalate dehydratase small subunit: leuD (MRGA327_18370). Then: (2R,3S)-3-Isopropylmalate <=> 2-Isopropylmaleate + H2O (R04001, EC 4.2.1.33). Catalysed by 3-isopropylmalate/(R)-2-methylmalate dehydratase large subunit: MRGA327_18375; 3-isopropylmalate/(R)-2-methylmalate dehydratase small subunit: leuD.
3) (2R,3S)-3-Isopropylmalate => 4-Methyl-2-oxopentanoate. (2R,3S)-3-Isopropylmalate + NAD+ <=> (2S)-2-Isopropyl-3-oxosuccinate + NADH + H+ (R04426, EC 1.1.1.85). Catalysed by 3-isopropylmalate dehydrogenase: MRGA327_18410. Then: 4-Methyl-2-oxopentanoate + CO2 <=> (2S)-2-Isopropyl-3-oxosuccinate (R01652). Non-enzymatic.

dTDP-L-Rha biosynthesis, Glc-1P => dTDP-L-Rha (module M00793, complete in this genome):
1) D-Glucose 1-phosphate <=> dTDP-glucose. dTTP + D-Glucose 1-phosphate <=> Diphosphate + dTDP-glucose (R02328, EC 2.7.7.24). Catalysed by glucose-1-phosphate thymidylyltransferase: MRGA327_02115.
2) dTDP-glucose <=> dTDP-4-oxo-6-deoxy-D-glucose. dTDP-glucose <=> dTDP-4-oxo-6-deoxy-D-glucose + H2O (R06513, EC 4.2.1.46). Catalysed by dTDP-glucose 4,6-dehydratase: MRGA327_21365, MRGA327_23310.
3) dTDP-4-oxo-6-deoxy-D-glucose <=> dTDP-4-dehydro-beta-L-rhamnose (R06514, EC 5.1.3.13). Catalysed by dTDP-4-dehydrorhamnose 3,5-epimerase: MRGA327_21370.
4) dTDP-4-dehydro-beta-L-rhamnose <=> dTDP-L-rhamnose. dTDP-L-rhamnose + NADP+ <=> dTDP-4-dehydro-beta-L-rhamnose + NADPH + H+ (R02777, EC 1.1.1.133). Catalysed by dTDP-4-dehydrorhamnose reductase: MRGA327_20115.

C10-C20 isoprenoid biosynthesis, bacteria (module M00364, complete in this genome):
1) Dimethylallyl diphosphate + Isopentenyl diphosphate <=> Geranyl diphosphate. Dimethylallyl diphosphate + Isopentenyl diphosphate <=> Diphosphate + Geranyl diphosphate (R01658, EC 2.5.1.1). Catalysed by geranylgeranyl diphosphate synthase, type I: MRGA327_06220, MRGA327_20880, MRGA327_20975.
2) Geranyl diphosphate + Isopentenyl diphosphate <=> trans,trans-Farnesyl diphosphate. Geranyl diphosphate + Isopentenyl diphosphate <=> Diphosphate + trans,trans-Farnesyl diphosphate (R02003, EC 2.5.1.10). Catalysed by geranylgeranyl diphosphate synthase, type I: MRGA327_06220, MRGA327_20880, MRGA327_20975.
3) trans,trans-Farnesyl diphosphate + Isopentenyl diphosphate <=> Geranylgeranyl diphosphate. trans,trans-Farnesyl diphosphate + Isopentenyl diphosphate <=> Diphosphate + Geranylgeranyl diphosphate (R02061, EC 2.5.1.29). Catalysed by geranylgeranyl diphosphate synthase, type I: MRGA327_06220, MRGA327_20880, MRGA327_20975.

Cysteine biosynthesis, serine => cysteine (module M00021, complete in this genome):
1) L-Serine <=> O-Acetyl-L-serine. L-Serine + Acetyl-CoA <=> O-Acetyl-L-serine + CoA (R00586, EC 2.3.1.30). Catalysed by serine O-acetyltransferase: MRGA327_14385.
2) O-Acetyl-L-serine + Hydrogen sulfide <=> L-Cysteine. O-Acetyl-L-serine + Hydrogen sulfide <=> L-Cysteine + Acetate (R00897, EC 2.5.1.47). Catalysed by cysteine synthase: MRGA327_14380.

Histidine biosynthesis, PRPP => histidine (module M00026, partly present):
1) 5-Phospho-alpha-D-ribose 1-diphosphate <=> 1-(5-Phospho-D-ribosyl)-ATP. 1-(5-Phospho-D-ribosyl)-ATP + Diphosphate <=> ATP + 5-Phospho-alpha-D-ribose 1-diphosphate (R01071, EC 2.4.2.17). Catalysed by ATP phosphoribosyltransferase: hisG (MRGA327_13065).
2) 1-(5-Phospho-D-ribosyl)-ATP <=> Phosphoribosyl-AMP. 1-(5-Phospho-D-ribosyl)-ATP + H2O <=> Phosphoribosyl-AMP + Diphosphate (R04035, EC 3.6.1.31). Catalysed by phosphoribosyl-ATP pyrophosphohydrolase: hisE (MRGA327_13070).
3) Phosphoribosyl-AMP <=> 5-(5-Phospho-D-ribosylaminoformimino)-1-(5-phosphoribosyl)-imidazole-4-carboxamide. Reaction R04037. No gene is listed for this step.
4) 5-(5-Phospho-D-ribosylaminoformimino)-1-(5-phosphoribosyl)-imidazole-4-carboxamide <=> N-(5'-Phospho-D-1'-ribulosylformimino)-5-amino-1-(5''-phospho-D-ribosyl)-4-imidazolecarboxamide (R04640, EC 5.3.1.16). Catalysed by phosphoribosyl isomerase A: MRGA327_09965.
5) N-(5'-Phospho-D-1'-ribulosylformimino)-5-amino-1-(5''-phospho-D-ribosyl)-4-imidazolecarboxamide <=> D-erythro-1-(Imidazol-4-yl)glycerol 3-phosphate. N-(5'-Phospho-D-1'-ribulosylformimino)-5-amino-1-(5''-phospho-D-ribosyl)-4-imidazolecarboxamide + L-Glutamine <=> D-erythro-1-(Imidazol-4-yl)glycerol 3-phosphate + 1-(5'-Phosphoribosyl)-5-amino-4-imidazolecarboxamide + L-Glutamate (R04558, EC 4.3.2.10). Catalysed by imidazole glycerol-phosphate synthase subunit HisF: MRGA327_09975.
6) D-erythro-1-(Imidazol-4-yl)glycerol 3-phosphate <=> 3-(Imidazol-4-yl)-2-oxopropyl phosphate. D-erythro-1-(Imidazol-4-yl)glycerol 3-phosphate <=> 3-(Imidazol-4-yl)-2-oxopropyl phosphate + H2O (R03457, EC 4.2.1.19). Catalysed by imidazoleglycerol-phosphate dehydratase: hisB (MRGA327_09950).
7) 3-(Imidazol-4-yl)-2-oxopropyl phosphate <=> L-Histidinol phosphate. L-Histidinol phosphate + 2-Oxoglutarate <=> 3-(Imidazol-4-yl)-2-oxopropyl phosphate + L-Glutamate (R03243, EC 2.6.1.9). Catalysed by histidinol-phosphate aminotransferase: MRGA327_09945, MRGA327_13770, MRGA327_23240.
8) L-Histidinol phosphate <=> L-Histidinol. L-Histidinol phosphate + H2O <=> L-Histidinol + Orthophosphate (R03013, EC 3.1.3.15). Catalysed by histidinol-phosphatase: MRGA327_19290.
9) L-Histidinol <=> L-Histidinal. L-Histidinol + NAD+ <=> L-Histidinal + NADH + H+ (R03012, EC 1.1.1.23). Catalysed by histidinol dehydrogenase: hisD (MRGA327_09940).
10) L-Histidinal <=> L-Histidine. L-Histidinal + H2O + NAD+ <=> L-Histidine + NADH + H+ (R01163, EC 1.1.1.23). Catalysed by histidinol dehydrogenase: hisD.

Riboflavin biosynthesis, plants and bacteria, GTP => riboflavin/FMN/FAD (module M00125, partly present):
1) GTP <=> 2,5-Diamino-6-(5-phospho-D-ribosylamino)pyrimidin-4(3H)-one. GTP + 4 H2O <=> Formate + 2,5-Diamino-6-(5-phospho-D-ribosylamino)pyrimidin-4(3H)-one + 2 Orthophosphate (R00425, EC 3.5.4.25). Catalysed by 3,4-dihydroxy 2-butanone 4-phosphate synthase / GTP cyclohydrolase II: MRGA327_08850, MRGA327_11950.
2) 2,5-Diamino-6-(5-phospho-D-ribosylamino)pyrimidin-4(3H)-one <=> 5-Amino-6-(5'-phosphoribosylamino)uracil. 2,5-Diamino-6-(5-phospho-D-ribosylamino)pyrimidin-4(3H)-one + H2O <=> 5-Amino-6-(5'-phosphoribosylamino)uracil + Ammonia (R03459, EC 3.5.4.26). Catalysed by diaminohydroxyphosphoribosylaminopyrimidine deaminase / 5-amino-6-(5-phosphoribosylamino)uracil reductase: MRGA327_08825.
3) 5-Amino-6-(5'-phosphoribosylamino)uracil <=> 5-Amino-6-(5'-phospho-D-ribitylamino)uracil. 5-Amino-6-(5'-phospho-D-ribitylamino)uracil + NADP+ <=> 5-Amino-6-(5'-phosphoribosylamino)uracil + NADPH + H+ (R03458, EC 1.1.1.193). Catalysed by diaminohydroxyphosphoribosylaminopyrimidine deaminase / 5-amino-6-(5-phosphoribosylamino)uracil reductase: MRGA327_08825.
4) 5-Amino-6-(5'-phospho-D-ribitylamino)uracil <=> 5-Amino-6-(1-D-ribitylamino)uracil. Reaction R07280. No gene is listed for this step.
5) New starting compound: D-Ribulose 5-phosphate <=> L-3,4-Dihydroxybutan-2-one 4-phosphate. D-Ribulose 5-phosphate <=> L-3,4-Dihydroxybutan-2-one 4-phosphate + Formate (R07281, EC 4.1.99.12). Catalysed by 3,4-dihydroxy 2-butanone 4-phosphate synthase / GTP cyclohydrolase II: MRGA327_08850, MRGA327_11950.
6) 5-Amino-6-(1-D-ribitylamino)uracil + L-3,4-Dihydroxybutan-2-one 4-phosphate <=> 6,7-Dimethyl-8-(D-ribityl)lumazine. 5-Amino-6-(1-D-ribitylamino)uracil + L-3,4-Dihydroxybutan-2-one 4-phosphate <=> 6,7-Dimethyl-8-(D-ribityl)lumazine + 2 H2O + Orthophosphate (R04457, EC 2.5.1.78). Catalysed by 6,7-dimethyl-8-ribityllumazine synthase: ribH (MRGA327_08855).
7) 6,7-Dimethyl-8-(D-ribityl)lumazine <=> Riboflavin. 2 6,7-Dimethyl-8-(D-ribityl)lumazine <=> Riboflavin + 5-Amino-6-(1-D-ribitylamino)uracil (R00066, EC 2.5.1.9). Catalysed by riboflavin synthase: MRGA327_08835.
8) Riboflavin <=> FMN. ATP + Riboflavin <=> ADP + FMN (R00549, EC 2.7.1.26). Catalysed by riboflavin kinase / FMN adenylyltransferase: MRGA327_17065.
9) FMN <=> FAD. ATP + FMN <=> Diphosphate + FAD (R00161, EC 2.7.7.2). Catalysed by riboflavin kinase / FMN adenylyltransferase: MRGA327_17065.

Menaquinone biosynthesis, chorismate (+ polyprenyl-PP) => menaquinol (module M00116, partly present):
1) Chorismate <=> Isochorismate (R01717, EC 5.4.4.2). Catalysed by isochorismate synthase: MRGA327_19775.
2) Isochorismate <=> 2-Succinyl-5-enolpyruvyl-6-hydroxy-3-cyclohexene-1-carboxylate. Isochorismate + 2-Oxoglutarate <=> 2-Succinyl-5-enolpyruvyl-6-hydroxy-3-cyclohexene-1-carboxylate + CO2 (R08165, EC 2.2.1.9). Catalysed by 2-succinyl-5-enolpyruvyl-6-hydroxy-3-cyclohexene-1-carboxylate synthase: MRGA327_03495.
3) 2-Succinyl-5-enolpyruvyl-6-hydroxy-3-cyclohexene-1-carboxylate <=> (1R,6R)-6-Hydroxy-2-succinylcyclohexa-2,4-diene-1-carboxylate. Reaction R08166. No gene is listed for this step.
4) (1R,6R)-6-Hydroxy-2-succinylcyclohexa-2,4-diene-1-carboxylate <=> 2-Succinylbenzoate. 2-Succinylbenzoate + H2O <=> (1R,6R)-6-Hydroxy-2-succinylcyclohexa-2,4-diene-1-carboxylate (R04031, EC 4.2.1.113). Catalysed by o-succinylbenzoate synthase: MRGA327_03485.
5) 2-Succinylbenzoate <=> 2-Succinylbenzoyl-CoA. ATP + 2-Succinylbenzoate + CoA <=> AMP + Diphosphate + 2-Succinylbenzoyl-CoA (R04030, EC 6.2.1.26). Catalysed by o-succinylbenzoate---CoA ligase: MRGA327_03420.
6) 2-Succinylbenzoyl-CoA <=> 1,4-Dihydroxy-2-naphthoyl-CoA. 2-Succinylbenzoyl-CoA <=> 1,4-Dihydroxy-2-naphthoyl-CoA + H2O (R07263, EC 4.1.3.36). Catalysed by naphthoate synthase: MRGA327_03455.
7) 1,4-Dihydroxy-2-naphthoyl-CoA <=> 1,4-Dihydroxy-2-naphthoate. 1,4-Dihydroxy-2-naphthoyl-CoA + H2O <=> 1,4-Dihydroxy-2-naphthoate + CoA (R07262, EC 3.1.2.28). Catalysed by 1,4-dihydroxy-2-naphthoyl-CoA hydrolase: MRGA327_11425.
8) 1,4-Dihydroxy-2-naphthoate + all-trans-Polyprenyl diphosphate <=> Demethylmenaquinol. all-trans-Polyprenyl diphosphate + 1,4-Dihydroxy-2-naphthoate <=> Demethylmenaquinol + Diphosphate + CO2 (R10757, EC 2.5.1.74). Catalysed by 1,4-dihydroxy-2-naphthoate polyprenyltransferase: MRGA327_03375.
9) Demethylmenaquinol <=> Menaquinol. Demethylmenaquinol + S-Adenosyl-L-methionine <=> Menaquinol + S-Adenosyl-L-homocysteine (R09736, EC 2.1.1.163). Catalysed by demethylmenaquinone methyltransferase / 2-methoxy-6-polyprenyl-1,4-benzoquinol methylase: ubiE (MRGA327_03510).

C5 isoprenoid biosynthesis, non-mevalonate pathway (module M00096, partly present):
1) D-Glyceraldehyde 3-phosphate + Pyruvate <=> 1-Deoxy-D-xylulose 5-phosphate. Pyruvate + D-Glyceraldehyde 3-phosphate <=> 1-Deoxy-D-xylulose 5-phosphate + CO2 (R05636, EC 2.2.1.7). Catalysed by 1-deoxy-D-xylulose-5-phosphate synthase: MRGA327_16460, MRGA327_20855.
2) 1-Deoxy-D-xylulose 5-phosphate <=> 2-C-Methyl-D-erythritol 4-phosphate. 2-C-Methyl-D-erythritol 4-phosphate + NADP+ <=> 1-Deoxy-D-xylulose 5-phosphate + NADPH + H+ (R05688, EC 1.1.1.267). Catalysed by 1-deoxy-D-xylulose-5-phosphate reductoisomerase: MRGA327_17595.
3) 2-C-Methyl-D-erythritol 4-phosphate <=> 4-(Cytidine 5'-diphospho)-2-C-methyl-D-erythritol. Reaction R05633. No gene is listed for this step.
4) 4-(Cytidine 5'-diphospho)-2-C-methyl-D-erythritol <=> 2-Phospho-4-(cytidine 5'-diphospho)-2-C-methyl-D-erythritol. 4-(Cytidine 5'-diphospho)-2-C-methyl-D-erythritol + ATP <=> 2-Phospho-4-(cytidine 5'-diphospho)-2-C-methyl-D-erythritol + ADP (R05634, EC 2.7.1.148). Catalysed by 4-diphosphocytidyl-2-C-methyl-D-erythritol kinase: MRGA327_06350.
5) 2-Phospho-4-(cytidine 5'-diphospho)-2-C-methyl-D-erythritol <=> 2-C-Methyl-D-erythritol 2,4-cyclodiphosphate. 2-Phospho-4-(cytidine 5'-diphospho)-2-C-methyl-D-erythritol <=> 2-C-Methyl-D-erythritol 2,4-cyclodiphosphate + CMP (R05637, EC 4.6.1.12). Catalysed by 2-C-methyl-D-erythritol 2,4-cyclodiphosphate synthase: ispF (MRGA327_22100).
6) 2-C-Methyl-D-erythritol 2,4-cyclodiphosphate <=> 1-Hydroxy-2-methyl-2-butenyl 4-diphosphate. 2-C-Methyl-D-erythritol 2,4-cyclodiphosphate + 2 Reduced ferredoxin <=> 1-Hydroxy-2-methyl-2-butenyl 4-diphosphate + H2O + 2 Oxidized ferredoxin (R08689, EC 1.17.7.1). Catalysed by (E)-4-hydroxy-3-methylbut-2-enyl-diphosphate synthase: ispG (MRGA327_17585). Alternatively: 1-Hydroxy-2-methyl-2-butenyl 4-diphosphate + H2O + Oxidized flavodoxin <=> 2-C-Methyl-D-erythritol 2,4-cyclodiphosphate + Reduced flavodoxin (R10859, EC 1.17.7.3). Catalysed by (E)-4-hydroxy-3-methylbut-2-enyl-diphosphate synthase: ispG.
7) 1-Hydroxy-2-methyl-2-butenyl 4-diphosphate <=> Isopentenyl diphosphate. 1-Hydroxy-2-methyl-2-butenyl 4-diphosphate + 2 Reduced ferredoxin + 2 H+ <=> Isopentenyl diphosphate + 2 Oxidized ferredoxin + H2O (R05884, EC 1.17.7.4). Catalysed by 4-hydroxy-3-methylbut-2-en-1-yl diphosphate reductase: ispH (MRGA327_06945), MRGA327_20875.
8) Isopentenyl diphosphate <=> Dimethylallyl diphosphate (R01123, EC 5.3.3.2). Catalysed by isopentenyl-diphosphate Delta-isomerase: MRGA327_10810.

Heme biosynthesis, plants and bacteria, glutamate => heme (module M00121, partly present):
1) L-Glutamate <=> L-Glutamyl-tRNA(Glu). tRNA(Glu) + L-Glutamate + ATP <=> L-Glutamyl-tRNA(Glu) + Diphosphate + AMP (R05578, EC 6.1.1.17). Catalysed by glutamyl-tRNA synthetase: gltX (MRGA327_18395).
2) L-Glutamyl-tRNA(Glu) <=> (S)-4-Amino-5-oxopentanoate. L-Glutamyl-tRNA(Glu) + NADPH + H+ <=> (S)-4-Amino-5-oxopentanoate + tRNA(Glu) + NADP+ (R04109, EC 1.2.1.70). Catalysed by glutamyl-tRNA reductase: hemA (MRGA327_03220).
3) (S)-4-Amino-5-oxopentanoate <=> 5-Aminolevulinate. Reaction R02272. No gene is listed for this step.
4) 5-Aminolevulinate <=> Porphobilinogen. 2 5-Aminolevulinate <=> Porphobilinogen + 2 H2O (R00036, EC 4.2.1.24). Catalysed by porphobilinogen synthase: MRGA327_03235.
5) Porphobilinogen <=> Hydroxymethylbilane. 4 Porphobilinogen + H2O <=> Hydroxymethylbilane + 4 Ammonia (R00084, EC 2.5.1.61). Catalysed by hydroxymethylbilane synthase: hemC (MRGA327_03225).
6) Hydroxymethylbilane <=> Uroporphyrinogen III. Hydroxymethylbilane <=> Uroporphyrinogen III + H2O (R03165, EC 4.2.1.75). Catalysed by uroporphyrinogen III methyltransferase / synthase: MRGA327_03230.
7) Uroporphyrinogen III <=> Coproporphyrinogen III. Uroporphyrinogen III <=> Coproporphyrinogen III + 4 CO2 (R03197, EC 4.1.1.37). Catalysed by uroporphyrinogen decarboxylase: hemE (MRGA327_16440).
8) Coproporphyrinogen III <=> Protoporphyrinogen IX. Reaction R03220 or R06895. No gene is listed for this step.
9) Protoporphyrinogen IX <=> Protoporphyrin. Protoporphyrinogen IX + 3 Oxygen <=> Protoporphyrin + 3 Hydrogen peroxide (R03222, EC 1.3.3.4). Catalysed by protoporphyrinogen/coproporphyrinogen III oxidase: MRGA327_16435.
10) Protoporphyrin <=> Heme. Reaction R00310. No gene is listed for this step.

Siroheme biosynthesis, glutamyl-tRNA => siroheme (module M00846, partly present):
1) L-Glutamyl-tRNA(Glu) <=> (S)-4-Amino-5-oxopentanoate. Reaction R04109 (hemA), as in step 2 of module M00121.
2) (S)-4-Amino-5-oxopentanoate <=> 5-Aminolevulinate. Reaction R02272. No gene is listed for this step.
3) 5-Aminolevulinate <=> Porphobilinogen. Reaction R00036 (MRGA327_03235), as in step 4 of module M00121.
4) Porphobilinogen <=> Hydroxymethylbilane. Reaction R00084 (hemC), as in step 5 of module M00121.
5) Hydroxymethylbilane <=> Uroporphyrinogen III. Reaction R03165 (MRGA327_03230), as in step 6 of module M00121.
6) Uroporphyrinogen III <=> Precorrin 2. 2 S-Adenosyl-L-methionine + Uroporphyrinogen III <=> 2 S-Adenosyl-L-homocysteine + Precorrin 2 (R03194, EC 2.1.1.107). Catalysed by uroporphyrin-III C-methyltransferase / precorrin-2 dehydrogenase / sirohydrochlorin ferrochelatase: MRGA327_17445; uroporphyrinogen III methyltransferase / synthase: MRGA327_03230.
7) Precorrin 2 <=> Sirohydrochlorin. Precorrin 2 + NAD+ <=> Sirohydrochlorin + NADH + H+ (R03947, EC 1.3.1.76). Catalysed by uroporphyrin-III C-methyltransferase / precorrin-2 dehydrogenase / sirohydrochlorin ferrochelatase: MRGA327_17445.
8) Sirohydrochlorin <=> Siroheme. Siroheme + 2 H+ <=> Fe2+ + Sirohydrochlorin (R02864, EC 4.99.1.4). Catalysed by uroporphyrin-III C-methyltransferase / precorrin-2 dehydrogenase / sirohydrochlorin ferrochelatase: MRGA327_17445.

Lysine biosynthesis, DAP aminotransferase pathway, aspartate => lysine (module M00527, partly present):
1) L-Aspartate <=> 4-Phospho-L-aspartate. Reaction R00480 (MRGA327_22845), as in step 1 of module M00018.
2) 4-Phospho-L-aspartate <=> L-Aspartate 4-semialdehyde. Reaction R02291 (MRGA327_22840), as in step 2 of module M00018.
3) L-Aspartate 4-semialdehyde <=> (2S,4S)-4-Hydroxy-2,3,4,5-tetrahydrodipicolinate. L-Aspartate 4-semialdehyde + Pyruvate <=> (2S,4S)-4-Hydroxy-2,3,4,5-tetrahydrodipicolinate + H2O (R10147, EC 4.3.3.7). Catalysed by 4-hydroxy-tetrahydrodipicolinate synthase: MRGA327_16885.
4) (2S,4S)-4-Hydroxy-2,3,4,5-tetrahydrodipicolinate <=> 2,3,4,5-Tetrahydrodipicolinate. 2,3,4,5-Tetrahydrodipicolinate + NAD+ + H2O <=> (2S,4S)-4-Hydroxy-2,3,4,5-tetrahydrodipicolinate + NADH + H+ (R04198, EC 1.17.1.8). Catalysed by 4-hydroxy-tetrahydrodipicolinate reductase: MRGA327_16995. Alternatively: 2,3,4,5-Tetrahydrodipicolinate + NADP+ + H2O <=> (2S,4S)-4-Hydroxy-2,3,4,5-tetrahydrodipicolinate + NADPH + H+ (R04199, EC 1.17.1.8). Catalysed by 4-hydroxy-tetrahydrodipicolinate reductase: MRGA327_16995.
5) 2,3,4,5-Tetrahydrodipicolinate <=> LL-2,6-Diaminoheptanedioate. Reaction R07613. No gene is listed for this step.
6) LL-2,6-Diaminoheptanedioate <=> meso-2,6-Diaminoheptanedioate (R02735, EC 5.1.1.7). Catalysed by diaminopimelate epimerase: dapF (MRGA327_16710).
7) meso-2,6-Diaminoheptanedioate <=> L-Lysine. Reaction R00451. No gene is listed for this step.

Valine/isoleucine biosynthesis, pyruvate => valine / 2-oxobutanoate => isoleucine (module M00019, partly present):
1) Pyruvate <=> (S)-2-Acetolactate. (S)-2-Acetolactate + CO2 <=> 2 Pyruvate (R00226, EC 2.2.1.6). Catalysed by acetolactate synthase I/II/III large subunit: MRGA327_18465; acetolactate synthase I/III small subunit: ilvH (MRGA327_18460).
2) (S)-2-Acetolactate <=> 3-Hydroxy-3-methyl-2-oxobutanoic acid. Reaction R05071. No gene is listed for this step.
3) 3-Hydroxy-3-methyl-2-oxobutanoic acid <=> (R)-2,3-Dihydroxy-3-methylbutanoate. Reaction R04440. No gene is listed for this step.
4) (R)-2,3-Dihydroxy-3-methylbutanoate <=> 3-Methyl-2-oxobutanoic acid. (R)-2,3-Dihydroxy-3-methylbutanoate <=> 3-Methyl-2-oxobutanoic acid + H2O (R04441, EC 4.2.1.9). Catalysed by dihydroxy-acid dehydratase: MRGA327_01200.
5) 3-Methyl-2-oxobutanoic acid <=> L-Valine. Reaction R01214 (MRGA327_13630), as in step 1 of module M00119.
6) New starting compound: 2-Oxobutanoate <=> (S)-2-Aceto-2-hydroxybutanoate. Pyruvate + 2-Oxobutanoate <=> (S)-2-Aceto-2-hydroxybutanoate + CO2 (R08648, EC 2.2.1.6). Catalysed by acetolactate synthase I/II/III large subunit: MRGA327_18465; acetolactate synthase I/III small subunit: ilvH.
7) (S)-2-Aceto-2-hydroxybutanoate <=> (R)-3-Hydroxy-3-methyl-2-oxopentanoate. Reaction R05069. No gene is listed for this step.
8) (R)-3-Hydroxy-3-methyl-2-oxopentanoate <=> (R)-2,3-Dihydroxy-3-methylpentanoate. Reaction R05068. No gene is listed for this step.
9) (R)-2,3-Dihydroxy-3-methylpentanoate <=> (S)-3-Methyl-2-oxopentanoic acid. (R)-2,3-Dihydroxy-3-methylpentanoate <=> (S)-3-Methyl-2-oxopentanoic acid + H2O (R05070, EC 4.2.1.9). Catalysed by dihydroxy-acid dehydratase: MRGA327_01200.
10) (S)-3-Methyl-2-oxopentanoic acid <=> L-Isoleucine. L-Isoleucine + 2-Oxoglutarate <=> (S)-3-Methyl-2-oxopentanoic acid + L-Glutamate (R02199, EC 2.6.1.42). Catalysed by branched-chain amino acid aminotransferase: MRGA327_13630.

Tryptophan biosynthesis, chorismate => tryptophan (module M00023, partly present):
1) Chorismate <=> Anthranilate. Chorismate + Ammonia <=> Anthranilate + Pyruvate + H2O (R00985, EC 4.1.3.27). Catalysed by anthranilate synthase component I: MRGA327_09990. Alternatively: Chorismate + L-Glutamine <=> Anthranilate + Pyruvate + L-Glutamate (R00986, EC 4.1.3.27). Catalysed by anthranilate synthase component I: MRGA327_09990.
2) Anthranilate <=> N-(5-Phospho-D-ribosyl)anthranilate. N-(5-Phospho-D-ribosyl)anthranilate + Diphosphate <=> Anthranilate + 5-Phospho-alpha-D-ribose 1-diphosphate (R01073, EC 2.4.2.18). Catalysed by anthranilate phosphoribosyltransferase: trpD (MRGA327_13535).
3) N-(5-Phospho-D-ribosyl)anthranilate <=> 1-(2-Carboxyphenylamino)-1-deoxy-D-ribulose 5-phosphate (R03509, EC 5.3.1.24). Catalysed by phosphoribosyl isomerase A: MRGA327_09965.
4) 1-(2-Carboxyphenylamino)-1-deoxy-D-ribulose 5-phosphate <=> Indoleglycerol phosphate. 1-(2-Carboxyphenylamino)-1-deoxy-D-ribulose 5-phosphate <=> Indoleglycerol phosphate + CO2 + H2O (R03508, EC 4.1.1.48). Catalysed by indole-3-glycerol phosphate synthase: trpC (MRGA327_10000).
5) Indoleglycerol phosphate <=> L-Tryptophan. L-Serine + Indoleglycerol phosphate <=> L-Tryptophan + D-Glyceraldehyde 3-phosphate + H2O (R02722, EC 4.2.1.20). Catalysed by tryptophan synthase alpha chain: trpA (MRGA327_10010); tryptophan synthase beta chain: MRGA327_10005.

Shikimate pathway, phosphoenolpyruvate + erythrose-4P => chorismate (module M00022, partly present):
1) Phosphoenolpyruvate + D-Erythrose 4-phosphate <=> 2-Dehydro-3-deoxy-D-arabino-heptonate 7-phosphate. Phosphoenolpyruvate + D-Erythrose 4-phosphate + H2O <=> 2-Dehydro-3-deoxy-D-arabino-heptonate 7-phosphate + Orthophosphate (R01826, EC 2.5.1.54). Catalysed by 3-deoxy-7-phosphoheptulonate synthase: MRGA327_13445.
2) 2-Dehydro-3-deoxy-D-arabino-heptonate 7-phosphate <=> 3-Dehydroquinate. 2-Dehydro-3-deoxy-D-arabino-heptonate 7-phosphate <=> 3-Dehydroquinate + Orthophosphate (R03083, EC 4.2.3.4). Catalysed by 3-dehydroquinate synthase: aroB (MRGA327_15650).
3) 3-Dehydroquinate <=> 3-Dehydroshikimate. 3-Dehydroquinate <=> 3-Dehydroshikimate + H2O (R03084, EC 4.2.1.10). Catalysed by 3-dehydroquinate dehydratase II: MRGA327_15645.
4) 3-Dehydroshikimate <=> Shikimate. Reaction R02413. No gene is listed for this step.
5) Shikimate <=> Shikimate 3-phosphate. ATP + Shikimate <=> ADP + Shikimate 3-phosphate (R02412, EC 2.7.1.71). Catalysed by shikimate kinase: aroK (MRGA327_15655).
6) Shikimate 3-phosphate <=> 5-O-(1-Carboxyvinyl)-3-phosphoshikimate. Phosphoenolpyruvate + Shikimate 3-phosphate <=> Orthophosphate + 5-O-(1-Carboxyvinyl)-3-phosphoshikimate (R03460, EC 2.5.1.19). Catalysed by 3-phosphoshikimate 1-carboxyvinyltransferase: MRGA327_19865.
7) 5-O-(1-Carboxyvinyl)-3-phosphoshikimate <=> Chorismate. Reaction R01714. No gene is listed for this step.

Glyoxylate cycle (module M00012, partly present):
1) Acetyl-CoA + Oxaloacetate <=> Citrate. Citrate + CoA <=> Acetyl-CoA + H2O + Oxaloacetate (R00351, EC 2.3.3.1, 2.3.3.5). Catalysed by citrate synthase: gltA (MRGA327_05625), MRGA327_07075.
2) Citrate <=> cis-Aconitate. Reaction R01325. No gene is listed for this step.
3) cis-Aconitate <=> Isocitrate. Reaction R01900. No gene is listed for this step.
4) Isocitrate <=> Glyoxylate. Isocitrate <=> Succinate + Glyoxylate (R00479, EC 4.1.3.1). Catalysed by isocitrate/methylisocitrate lyase: MRGA327_02950, MRGA327_11800, MRGA327_11805.
5) Acetyl-CoA + Glyoxylate <=> (S)-Malate. (S)-Malate + CoA <=> Acetyl-CoA + H2O + Glyoxylate (R00472, EC 2.3.3.9). Catalysed by malate synthase: MRGA327_11360.
